A KEGG organism pathway
Organism: Vibrio sp. HB236076 (Prokaryotes > Bacteria > other Gammaproteobacteria > Vibrio)
Projected from a reference pathway through KEGG orthologs, so not all of it need apply to this organism.
Only part of this genome's gene assignments is listed here. (part 1 of 6)

Reaction sequence 1 (genes listed for only part of it)
Step 1: Palmitoyl-CoA <=> trans-Hexadec-2-enoyl-CoA. Palmitoyl-CoA + FAD <=> trans-Hexadec-2-enoyl-CoA + FADH2 (R01279, EC 1.3.99.-). Catalysed by acyl-CoA dehydrogenase: AB0763_07920.
Step 2: trans-Hexadec-2-enoyl-CoA <=> (S)-3-Hydroxyhexadecanoyl-CoA. (S)-3-Hydroxyhexadecanoyl-CoA <=> trans-Hexadec-2-enoyl-CoA + H2O (R04738, EC 4.2.1.17). Catalysed by 3-hydroxyacyl-CoA dehydrogenase / enoyl-CoA hydratase / 3-hydroxybutyryl-CoA epimerase: fadJ (AB0763_04820); 3-hydroxyacyl-CoA dehydrogenase / enoyl-CoA hydratase / 3-hydroxybutyryl-CoA epimerase / enoyl-CoA isomerase: fadB (AB0763_00075).
Step 3: (S)-3-Hydroxyhexadecanoyl-CoA <=> 3-Oxopalmitoyl-CoA. (S)-3-Hydroxyhexadecanoyl-CoA + NAD+ <=> 3-Oxopalmitoyl-CoA + NADH + H+ (R04737, EC 1.1.1.35). Catalysed by 3-hydroxyacyl-CoA dehydrogenase / enoyl-CoA hydratase / 3-hydroxybutyryl-CoA epimerase: fadJ; 3-hydroxyacyl-CoA dehydrogenase / enoyl-CoA hydratase / 3-hydroxybutyryl-CoA epimerase / enoyl-CoA isomerase: fadB.
Step 4: 3-Oxopalmitoyl-CoA <=> Tetradecanoyl-CoA + Acetyl-CoA. Tetradecanoyl-CoA + Acetyl-CoA <=> CoA + 3-Oxopalmitoyl-CoA (R03991, EC 2.3.1.16). Catalysed by acetyl-CoA acyltransferase: fadA (AB0763_00070), fadI (AB0763_04815).
Step 5: Tetradecanoyl-CoA <=> trans-Tetradec-2-enoyl-CoA. Tetradecanoyl-CoA + FAD <=> trans-Tetradec-2-enoyl-CoA + FADH2 (R03990, EC 1.3.99.-). Catalysed by acyl-CoA dehydrogenase: AB0763_07920.
Step 6: trans-Tetradec-2-enoyl-CoA <=> (S)-3-Hydroxytetradecanoyl-CoA. (S)-3-Hydroxytetradecanoyl-CoA <=> trans-Tetradec-2-enoyl-CoA + H2O (R04740, EC 4.2.1.17). Catalysed by 3-hydroxyacyl-CoA dehydrogenase / enoyl-CoA hydratase / 3-hydroxybutyryl-CoA epimerase: fadJ; 3-hydroxyacyl-CoA dehydrogenase / enoyl-CoA hydratase / 3-hydroxybutyryl-CoA epimerase / enoyl-CoA isomerase: fadB.
Step 7: (S)-3-Hydroxytetradecanoyl-CoA <=> 3-Oxotetradecanoyl-CoA. (S)-3-Hydroxytetradecanoyl-CoA + NAD+ <=> 3-Oxotetradecanoyl-CoA + NADH (R04739, EC 1.1.1.35). Catalysed by 3-hydroxyacyl-CoA dehydrogenase / enoyl-CoA hydratase / 3-hydroxybutyryl-CoA epimerase: fadJ; 3-hydroxyacyl-CoA dehydrogenase / enoyl-CoA hydratase / 3-hydroxybutyryl-CoA epimerase / enoyl-CoA isomerase: fadB.
Step 8: 3-Oxotetradecanoyl-CoA <=> Lauroyl-CoA + Acetyl-CoA. Lauroyl-CoA + Acetyl-CoA <=> CoA + 3-Oxotetradecanoyl-CoA (R03858, EC 2.3.1.16). Catalysed by acetyl-CoA acyltransferase: fadA, fadI.
Step 9: Lauroyl-CoA <=> 2-trans-Dodecenoyl-CoA. Lauroyl-CoA + FAD <=> 2-trans-Dodecenoyl-CoA + FADH2 (R03857, EC 1.3.99.-). Catalysed by acyl-CoA dehydrogenase: AB0763_07920.
Step 10: 2-trans-Dodecenoyl-CoA <=> (S)-3-Hydroxydodecanoyl-CoA. (S)-3-Hydroxydodecanoyl-CoA <=> 2-trans-Dodecenoyl-CoA + H2O (R04170, EC 4.2.1.17). Catalysed by 3-hydroxyacyl-CoA dehydrogenase / enoyl-CoA hydratase / 3-hydroxybutyryl-CoA epimerase: fadJ; 3-hydroxyacyl-CoA dehydrogenase / enoyl-CoA hydratase / 3-hydroxybutyryl-CoA epimerase / enoyl-CoA isomerase: fadB.
Step 11: (S)-3-Hydroxydodecanoyl-CoA <=> 3-Oxododecanoyl-CoA. (S)-3-Hydroxydodecanoyl-CoA + NAD+ <=> 3-Oxododecanoyl-CoA + NADH + H+ (R04741, EC 1.1.1.35). Catalysed by 3-hydroxyacyl-CoA dehydrogenase / enoyl-CoA hydratase / 3-hydroxybutyryl-CoA epimerase: fadJ; 3-hydroxyacyl-CoA dehydrogenase / enoyl-CoA hydratase / 3-hydroxybutyryl-CoA epimerase / enoyl-CoA isomerase: fadB.
Step 12: 3-Oxododecanoyl-CoA <=> Decanoyl-CoA + Acetyl-CoA. Decanoyl-CoA + Acetyl-CoA <=> CoA + 3-Oxododecanoyl-CoA (R04742, EC 2.3.1.16). Catalysed by acetyl-CoA acyltransferase: fadA, fadI.
Step 13: Decanoyl-CoA <=> trans-Dec-2-enoyl-CoA. Decanoyl-CoA + FAD <=> trans-Dec-2-enoyl-CoA + FADH2 (R04754, EC 1.3.99.-). Catalysed by acyl-CoA dehydrogenase: AB0763_07920.
Step 14: trans-Dec-2-enoyl-CoA <=> (S)-Hydroxydecanoyl-CoA. (S)-Hydroxydecanoyl-CoA <=> trans-Dec-2-enoyl-CoA + H2O (R04744, EC 4.2.1.17). Catalysed by 3-hydroxyacyl-CoA dehydrogenase / enoyl-CoA hydratase / 3-hydroxybutyryl-CoA epimerase: fadJ; 3-hydroxyacyl-CoA dehydrogenase / enoyl-CoA hydratase / 3-hydroxybutyryl-CoA epimerase / enoyl-CoA isomerase: fadB.
Step 15: (S)-Hydroxydecanoyl-CoA <=> 3-Oxodecanoyl-CoA. Reaction R04743.
Step 16: 3-Oxodecanoyl-CoA <=> Octanoyl-CoA + Acetyl-CoA. Octanoyl-CoA + Acetyl-CoA <=> CoA + 3-Oxodecanoyl-CoA (R03778, EC 2.3.1.16). Catalysed by acetyl-CoA acyltransferase: fadA, fadI.
Step 17: Octanoyl-CoA <=> trans-Oct-2-enoyl-CoA. Octanoyl-CoA + FAD <=> trans-Oct-2-enoyl-CoA + FADH2 (R03777, EC 1.3.99.-). Catalysed by acyl-CoA dehydrogenase: AB0763_07920.
Step 18: trans-Oct-2-enoyl-CoA <=> (S)-3-Hydroxyoctanoyl-CoA. (S)-3-Hydroxyoctanoyl-CoA <=> trans-Oct-2-enoyl-CoA + H2O (R04746, EC 4.2.1.17). Catalysed by 3-hydroxyacyl-CoA dehydrogenase / enoyl-CoA hydratase / 3-hydroxybutyryl-CoA epimerase: fadJ; 3-hydroxyacyl-CoA dehydrogenase / enoyl-CoA hydratase / 3-hydroxybutyryl-CoA epimerase / enoyl-CoA isomerase: fadB.
Step 19: (S)-3-Hydroxyoctanoyl-CoA <=> 3-Oxooctanoyl-CoA. (S)-3-Hydroxyoctanoyl-CoA + NAD+ <=> 3-Oxooctanoyl-CoA + NADH + H+ (R04745, EC 1.1.1.35). Catalysed by 3-hydroxyacyl-CoA dehydrogenase / enoyl-CoA hydratase / 3-hydroxybutyryl-CoA epimerase: fadJ; 3-hydroxyacyl-CoA dehydrogenase / enoyl-CoA hydratase / 3-hydroxybutyryl-CoA epimerase / enoyl-CoA isomerase: fadB.
Step 20: 3-Oxooctanoyl-CoA <=> Hexanoyl-CoA + Acetyl-CoA. Hexanoyl-CoA + Acetyl-CoA <=> CoA + 3-Oxooctanoyl-CoA (R04747, EC 2.3.1.16). Catalysed by acetyl-CoA acyltransferase: fadA, fadI.
Step 21: Hexanoyl-CoA <=> trans-Hex-2-enoyl-CoA. Hexanoyl-CoA + FAD <=> trans-Hex-2-enoyl-CoA + FADH2 (R04751, EC 1.3.99.-). Catalysed by acyl-CoA dehydrogenase: AB0763_07920.
Step 22: trans-Hex-2-enoyl-CoA <=> (S)-Hydroxyhexanoyl-CoA. (S)-Hydroxyhexanoyl-CoA <=> trans-Hex-2-enoyl-CoA + H2O (R04749, EC 4.2.1.17). Catalysed by 3-hydroxyacyl-CoA dehydrogenase / enoyl-CoA hydratase / 3-hydroxybutyryl-CoA epimerase: fadJ; 3-hydroxyacyl-CoA dehydrogenase / enoyl-CoA hydratase / 3-hydroxybutyryl-CoA epimerase / enoyl-CoA isomerase: fadB.
Step 23: (S)-Hydroxyhexanoyl-CoA <=> 3-Oxohexanoyl-CoA. (S)-Hydroxyhexanoyl-CoA + NAD+ <=> 3-Oxohexanoyl-CoA + NADH + H+ (R04748, EC 1.1.1.35). Catalysed by 3-hydroxyacyl-CoA dehydrogenase / enoyl-CoA hydratase / 3-hydroxybutyryl-CoA epimerase: fadJ; 3-hydroxyacyl-CoA dehydrogenase / enoyl-CoA hydratase / 3-hydroxybutyryl-CoA epimerase / enoyl-CoA isomerase: fadB.
Step 24: 3-Oxohexanoyl-CoA <=> Butanoyl-CoA + Acetyl-CoA. Acetyl-CoA + Butanoyl-CoA <=> CoA + 3-Oxohexanoyl-CoA (R01177, EC 2.3.1.16, 2.3.1.9). Catalysed by acetyl-CoA C-acetyltransferase: AB0763_00800, AB0763_06540; acetyl-CoA acyltransferase: fadA, fadI.
Step 25: Butanoyl-CoA <=> Crotonoyl-CoA. Butanoyl-CoA + FAD <=> FADH2 + Crotonoyl-CoA (R01175, EC 1.3.99.-). Catalysed by acyl-CoA dehydrogenase: AB0763_07920.
Step 26: Crotonoyl-CoA <=> (S)-3-Hydroxybutanoyl-CoA. (S)-3-Hydroxybutanoyl-CoA <=> Crotonoyl-CoA + H2O (R03026, EC 4.2.1.17). Catalysed by 3-hydroxyacyl-CoA dehydrogenase / enoyl-CoA hydratase / 3-hydroxybutyryl-CoA epimerase: fadJ; 3-hydroxyacyl-CoA dehydrogenase / enoyl-CoA hydratase / 3-hydroxybutyryl-CoA epimerase / enoyl-CoA isomerase: fadB.
Step 27: (S)-3-Hydroxybutanoyl-CoA <=> Acetoacetyl-CoA. (S)-3-Hydroxybutanoyl-CoA + NAD+ <=> Acetoacetyl-CoA + NADH + H+ (R01975, EC 1.1.1.35). Catalysed by 3-hydroxyacyl-CoA dehydrogenase / enoyl-CoA hydratase / 3-hydroxybutyryl-CoA epimerase: fadJ; 3-hydroxyacyl-CoA dehydrogenase / enoyl-CoA hydratase / 3-hydroxybutyryl-CoA epimerase / enoyl-CoA isomerase: fadB.
Step 28: Acetoacetyl-CoA <=> Acetyl-CoA. 2 Acetyl-CoA <=> CoA + Acetoacetyl-CoA (R00238, EC 2.3.1.16, 2.3.1.9). Catalysed by acetyl-CoA C-acetyltransferase: AB0763_00800, AB0763_06540; acetyl-CoA acyltransferase: fadA, fadI.

Reaction sequence 2 (genes listed for only part of it)
Step 1: Acetyl-[acyl-carrier protein] + Malonyl-[acyl-carrier protein] <=> Acetoacetyl-[acp]. Acetyl-[acyl-carrier protein] + Malonyl-[acyl-carrier protein] <=> Acetoacetyl-[acp] + CO2 + Acyl-carrier protein (R04355, EC 2.3.1.179, 2.3.1.41). Catalysed by 3-oxoacyl-[acyl-carrier-protein] synthase I: fabB (AB0763_04870); 3-oxoacyl-[acyl-carrier-protein] synthase II: fabF (AB0763_08395).
Step 2: Acetoacetyl-[acp] <=> (3R)-3-Hydroxybutanoyl-[acyl-carrier protein]. Reaction R04533.
Step 3: (3R)-3-Hydroxybutanoyl-[acyl-carrier protein] <=> But-2-enoyl-[acyl-carrier protein]. (3R)-3-Hydroxybutanoyl-[acyl-carrier protein] <=> But-2-enoyl-[acyl-carrier protein] + H2O (R04428, EC 4.2.1.59). Catalysed by 3-hydroxyacyl-[acyl-carrier protein] dehydratase / trans-2-decenoyl-[acyl-carrier protein] isomerase: fabA (AB0763_06915); 3-hydroxyacyl-[acyl-carrier-protein] dehydratase: fabZ (AB0763_04370).
Step 4: But-2-enoyl-[acyl-carrier protein] <=> Butyryl-[acp]. Butyryl-[acp] + NAD+ <=> But-2-enoyl-[acyl-carrier protein] + NADH + H+ (R04429, EC 1.3.1.9). Catalysed by enoyl-[acyl-carrier protein] reductase / trans-2-enoyl-CoA reductase (NAD+): fabV (AB0763_07915).
Step 5: Butyryl-[acp] + Malonyl-[acyl-carrier protein] <=> 3-Oxohexanoyl-[acp]. Butyryl-[acp] + Malonyl-[acyl-carrier protein] <=> 3-Oxohexanoyl-[acp] + CO2 + Acyl-carrier protein (R04952, EC 2.3.1.179, 2.3.1.41). Catalysed by 3-oxoacyl-[acyl-carrier-protein] synthase I: fabB; 3-oxoacyl-[acyl-carrier-protein] synthase II: fabF.
Step 6: 3-Oxohexanoyl-[acp] <=> (3R)-3-Hydroxyhexanoyl-[acyl-carrier protein]. Reaction R04953.
Step 7: (3R)-3-Hydroxyhexanoyl-[acyl-carrier protein] <=> trans-Hex-2-enoyl-[acp]. (3R)-3-Hydroxyhexanoyl-[acyl-carrier protein] <=> trans-Hex-2-enoyl-[acp] + H2O (R04954, EC 4.2.1.59). Catalysed by 3-hydroxyacyl-[acyl-carrier protein] dehydratase / trans-2-decenoyl-[acyl-carrier protein] isomerase: fabA; 3-hydroxyacyl-[acyl-carrier-protein] dehydratase: fabZ.
Step 8: trans-Hex-2-enoyl-[acp] <=> Hexanoyl-[acp]. Hexanoyl-[acp] + NAD+ <=> trans-Hex-2-enoyl-[acp] + NADH + H+ (R04955, EC 1.3.1.9). Catalysed by enoyl-[acyl-carrier protein] reductase / trans-2-enoyl-CoA reductase (NAD+): fabV.
Step 9: Hexanoyl-[acp] + Malonyl-[acyl-carrier protein] <=> 3-Oxooctanoyl-[acp]. Hexanoyl-[acp] + Malonyl-[acyl-carrier protein] <=> 3-Oxooctanoyl-[acp] + CO2 + Acyl-carrier protein (R04957, EC 2.3.1.179, 2.3.1.41). Catalysed by 3-oxoacyl-[acyl-carrier-protein] synthase I: fabB; 3-oxoacyl-[acyl-carrier-protein] synthase II: fabF.
Step 10: 3-Oxooctanoyl-[acp] <=> (3R)-3-Hydroxyoctanoyl-[acyl-carrier protein]. Reaction R04536.
Step 11: (3R)-3-Hydroxyoctanoyl-[acyl-carrier protein] <=> trans-Oct-2-enoyl-[acp]. (3R)-3-Hydroxyoctanoyl-[acyl-carrier protein] <=> trans-Oct-2-enoyl-[acp] + H2O (R04537, EC 4.2.1.59). Catalysed by 3-hydroxyacyl-[acyl-carrier protein] dehydratase / trans-2-decenoyl-[acyl-carrier protein] isomerase: fabA; 3-hydroxyacyl-[acyl-carrier-protein] dehydratase: fabZ.
Step 12: trans-Oct-2-enoyl-[acp] <=> Octanoyl-[acp]. Octanoyl-[acp] + NAD+ <=> trans-Oct-2-enoyl-[acp] + NADH + H+ (R04958, EC 1.3.1.9). Catalysed by enoyl-[acyl-carrier protein] reductase / trans-2-enoyl-CoA reductase (NAD+): fabV.
Step 13: Octanoyl-[acp] + Malonyl-[acyl-carrier protein] <=> 3-Oxodecanoyl-[acp]. Octanoyl-[acp] + Malonyl-[acyl-carrier protein] <=> 3-Oxodecanoyl-[acp] + CO2 + Acyl-carrier protein (R04960, EC 2.3.1.179, 2.3.1.41). Catalysed by 3-oxoacyl-[acyl-carrier-protein] synthase I: fabB; 3-oxoacyl-[acyl-carrier-protein] synthase II: fabF.
Step 14: 3-Oxodecanoyl-[acp] <=> (3R)-3-Hydroxydecanoyl-[acyl-carrier protein]. Reaction R04534.
Step 15: (3R)-3-Hydroxydecanoyl-[acyl-carrier protein] <=> trans-Dec-2-enoyl-[acp]. (3R)-3-Hydroxydecanoyl-[acyl-carrier protein] <=> trans-Dec-2-enoyl-[acp] + H2O (R04535, EC 4.2.1.59). Catalysed by 3-hydroxyacyl-[acyl-carrier protein] dehydratase / trans-2-decenoyl-[acyl-carrier protein] isomerase: fabA; 3-hydroxyacyl-[acyl-carrier-protein] dehydratase: fabZ.
Step 16: trans-Dec-2-enoyl-[acp] <=> Decanoyl-[acp]. Decanoyl-[acp] + NAD+ <=> trans-Dec-2-enoyl-[acp] + NADH + H+ (R04961, EC 1.3.1.9). Catalysed by enoyl-[acyl-carrier protein] reductase / trans-2-enoyl-CoA reductase (NAD+): fabV.
Step 17: Decanoyl-[acp] + Malonyl-[acyl-carrier protein] <=> 3-Oxododecanoyl-[acp]. Decanoyl-[acp] + Malonyl-[acyl-carrier protein] <=> 3-Oxododecanoyl-[acp] + CO2 + Acyl-carrier protein (R04963, EC 2.3.1.179, 2.3.1.41). Catalysed by 3-oxoacyl-[acyl-carrier-protein] synthase I: fabB; 3-oxoacyl-[acyl-carrier-protein] synthase II: fabF.
Step 18: 3-Oxododecanoyl-[acp] <=> (3R)-3-Hydroxydodecanoyl-[acyl-carrier protein]. Reaction R04964.
Step 19: (3R)-3-Hydroxydodecanoyl-[acyl-carrier protein] <=> trans-Dodec-2-enoyl-[acp]. (3R)-3-Hydroxydodecanoyl-[acyl-carrier protein] <=> trans-Dodec-2-enoyl-[acp] + H2O (R04965, EC 4.2.1.59). Catalysed by 3-hydroxyacyl-[acyl-carrier protein] dehydratase / trans-2-decenoyl-[acyl-carrier protein] isomerase: fabA; 3-hydroxyacyl-[acyl-carrier-protein] dehydratase: fabZ.
Step 20: trans-Dodec-2-enoyl-[acp] <=> Dodecanoyl-[acyl-carrier protein]. Dodecanoyl-[acyl-carrier protein] + NAD+ <=> trans-Dodec-2-enoyl-[acp] + NADH + H+ (R04724, EC 1.3.1.9). Catalysed by enoyl-[acyl-carrier protein] reductase / trans-2-enoyl-CoA reductase (NAD+): fabV.
Step 21: Dodecanoyl-[acyl-carrier protein] + Malonyl-[acyl-carrier protein] <=> 3-Oxotetradecanoyl-[acp]. Dodecanoyl-[acyl-carrier protein] + Malonyl-[acyl-carrier protein] <=> 3-Oxotetradecanoyl-[acp] + CO2 + Acyl-carrier protein (R04726, EC 2.3.1.179, 2.3.1.41). Catalysed by 3-oxoacyl-[acyl-carrier-protein] synthase I: fabB; 3-oxoacyl-[acyl-carrier-protein] synthase II: fabF.
Step 22: 3-Oxotetradecanoyl-[acp] <=> (3R)-3-Hydroxytetradecanoyl-[acyl-carrier protein]. Reaction R04566.
Step 23: (3R)-3-Hydroxytetradecanoyl-[acyl-carrier protein] <=> trans-Tetradec-2-enoyl-[acp]. (3R)-3-Hydroxytetradecanoyl-[acyl-carrier protein] <=> trans-Tetradec-2-enoyl-[acp] + H2O (R04568, EC 4.2.1.59). Catalysed by 3-hydroxyacyl-[acyl-carrier protein] dehydratase / trans-2-decenoyl-[acyl-carrier protein] isomerase: fabA; 3-hydroxyacyl-[acyl-carrier-protein] dehydratase: fabZ.
Step 24: trans-Tetradec-2-enoyl-[acp] <=> Tetradecanoyl-[acp]. Tetradecanoyl-[acp] + NAD+ <=> trans-Tetradec-2-enoyl-[acp] + NADH + H+ (R04966, EC 1.3.1.9). Catalysed by enoyl-[acyl-carrier protein] reductase / trans-2-enoyl-CoA reductase (NAD+): fabV.
Step 25: Tetradecanoyl-[acp] + Malonyl-[acyl-carrier protein] <=> 3-Oxohexadecanoyl-[acp]. Tetradecanoyl-[acp] + Malonyl-[acyl-carrier protein] <=> 3-Oxohexadecanoyl-[acp] + CO2 + Acyl-carrier protein (R04968, EC 2.3.1.179, 2.3.1.41). Catalysed by 3-oxoacyl-[acyl-carrier-protein] synthase I: fabB; 3-oxoacyl-[acyl-carrier-protein] synthase II: fabF.
Step 26: 3-Oxohexadecanoyl-[acp] <=> (3R)-3-Hydroxypalmitoyl-[acyl-carrier protein]. Reaction R04543.
Step 27: (3R)-3-Hydroxypalmitoyl-[acyl-carrier protein] <=> trans-Hexadec-2-enoyl-[acp]. (3R)-3-Hydroxypalmitoyl-[acyl-carrier protein] <=> trans-Hexadec-2-enoyl-[acp] + H2O (R04544, EC 4.2.1.59). Catalysed by 3-hydroxyacyl-[acyl-carrier protein] dehydratase / trans-2-decenoyl-[acyl-carrier protein] isomerase: fabA; 3-hydroxyacyl-[acyl-carrier-protein] dehydratase: fabZ.
Step 28: trans-Hexadec-2-enoyl-[acp] <=> Hexadecanoyl-[acp]. Hexadecanoyl-[acp] + NAD+ <=> trans-Hexadec-2-enoyl-[acp] + NADH + H+ (R04969, EC 1.3.1.9). Catalysed by enoyl-[acyl-carrier protein] reductase / trans-2-enoyl-CoA reductase (NAD+): fabV.

Reaction sequence 3 (genes listed for only part of it)
Step 1: GTP <=> Formamidopyrimidine nucleoside triphosphate. GTP + H2O <=> Formamidopyrimidine nucleoside triphosphate (R00428, EC 3.5.4.16). Catalysed by GTP cyclohydrolase IA: folE (AB0763_14045).
Step 2: Formamidopyrimidine nucleoside triphosphate <=> 2,5-Diaminopyrimidine nucleoside triphosphate. Formamidopyrimidine nucleoside triphosphate + H2O <=> 2,5-Diaminopyrimidine nucleoside triphosphate + Formate (R05046, EC 3.5.4.16). Catalysed by GTP cyclohydrolase IA: folE.
Step 3: 2,5-Diaminopyrimidine nucleoside triphosphate <=> 2,5-Diamino-6-(5'-triphosphoryl-3',4'-trihydroxy-2'-oxopentyl)-amino-4-oxopyrimidine (R05048, EC 3.5.4.16). Catalysed by GTP cyclohydrolase IA: folE.
Step 4: 2,5-Diamino-6-(5'-triphosphoryl-3',4'-trihydroxy-2'-oxopentyl)-amino-4-oxopyrimidine <=> 7,8-Dihydroneopterin 3'-triphosphate. 7,8-Dihydroneopterin 3'-triphosphate + H2O <=> 2,5-Diamino-6-(5'-triphosphoryl-3',4'-trihydroxy-2'-oxopentyl)-amino-4-oxopyrimidine (R04639, EC 3.5.4.16). Catalysed by GTP cyclohydrolase IA: folE.
Step 5: 7,8-Dihydroneopterin 3'-triphosphate <=> Dihydroneopterin phosphate. Reaction R04638.
Step 6: Dihydroneopterin phosphate <=> 7,8-Dihydroneopterin. Reaction R04621.
- Alternative to steps 5-6: 7,8-Dihydroneopterin 3'-triphosphate <=> 7,8-Dihydroneopterin. 7,8-Dihydroneopterin 3'-triphosphate + 3 H2O <=> 7,8-Dihydroneopterin + 3 Orthophosphate (R04620, EC 3.1.3.1). Catalysed by alkaline phosphatase: AB0763_17140.
Step 7: 7,8-Dihydroneopterin <=> 6-(Hydroxymethyl)-7,8-dihydropterin. 7,8-Dihydroneopterin <=> Glycolaldehyde + 6-(Hydroxymethyl)-7,8-dihydropterin (R03504, EC 4.1.2.25). Catalysed by 7,8-dihydroneopterin aldolase/epimerase/oxygenase: folB (AB0763_03255).
Step 8: 6-(Hydroxymethyl)-7,8-dihydropterin <=> 6-Hydroxymethyl-7,8-dihydropterin diphosphate. ATP + 6-(Hydroxymethyl)-7,8-dihydropterin <=> AMP + 6-Hydroxymethyl-7,8-dihydropterin diphosphate (R03503, EC 2.7.6.3). Catalysed by 2-amino-4-hydroxy-6-hydroxymethyldihydropteridine diphosphokinase: folK (AB0763_03260), folK (AB0763_11025).
Step 9: From the product of step 7: 6-(Hydroxymethyl)-7,8-dihydropterin <=> Dihydropteroate. 6-(Hydroxymethyl)-7,8-dihydropterin + 4-Aminobenzoate <=> Dihydropteroate + H2O (R03066, EC 2.5.1.15). Catalysed by dihydropteroate synthase: folP (AB0763_10885).
Step 10: From the product of step 8: 6-Hydroxymethyl-7,8-dihydropterin diphosphate <=> Dihydropteroate. 6-Hydroxymethyl-7,8-dihydropterin diphosphate + 4-Aminobenzoate <=> Diphosphate + Dihydropteroate (R03067, EC 2.5.1.15). Catalysed by dihydropteroate synthase: folP.
Step 11: Dihydropteroate <=> Dihydrofolate. ATP + Dihydropteroate + L-Glutamate <=> ADP + Orthophosphate + Dihydrofolate (R02237, EC 6.3.2.12, 6.3.2.17). Catalysed by dihydrofolate synthase / folylpolyglutamate synthase: folC (AB0763_04900).
Step 12: Dihydrofolate <=> Tetrahydrofolate. Tetrahydrofolate + NAD+ <=> Dihydrofolate + NADH + H+ (R00936, EC 1.5.1.3). Catalysed by dihydrofolate reductase: folA (AB0763_02765). Alternatively: Tetrahydrofolate + NADP+ <=> Dihydrofolate + NADPH + H+ (R00939, EC 1.5.1.3). Catalysed by dihydrofolate reductase: folA.

Reaction sequence 4
Step 1: beta-D-Glucose 6-phosphate <=> D-Glucono-1,5-lactone 6-phosphate. beta-D-Glucose 6-phosphate + NADP+ <=> D-Glucono-1,5-lactone 6-phosphate + NADPH + H+ (R02736, EC 1.1.1.363, 1.1.1.49). Catalysed by glucose-6-phosphate 1-dehydrogenase: zwf (AB0763_06415). Alternatively: beta-D-Glucose 6-phosphate + NAD+ <=> D-Glucono-1,5-lactone 6-phosphate + NADH + H+ (R10907, EC 1.1.1.363). Catalysed by glucose-6-phosphate 1-dehydrogenase: zwf.
Step 2: D-Glucono-1,5-lactone 6-phosphate <=> 6-Phospho-D-gluconate. D-Glucono-1,5-lactone 6-phosphate + H2O <=> 6-Phospho-D-gluconate (R02035, EC 3.1.1.31). Catalysed by 6-phosphogluconolactonase: pgl (AB0763_06420).
Step 3: 6-Phospho-D-gluconate <=> D-Ribulose 5-phosphate. 6-Phospho-D-gluconate + NADP+ <=> D-Ribulose 5-phosphate + CO2 + NADPH + H+ (R01528, EC 1.1.1.44). Catalysed by 6-phosphogluconate dehydrogenase: gnd (AB0763_06425). Alternatively: 6-Phospho-D-gluconate + NAD+ <=> D-Ribulose 5-phosphate + CO2 + NADH + H+ (R10221, EC 1.1.1.343). Catalysed by 6-phosphogluconate dehydrogenase: gnd.
Step 4: D-Ribulose 5-phosphate <=> D-Xylulose 5-phosphate (R01529, EC 5.1.3.1). Catalysed by ribulose-phosphate 3-epimerase: rpe (AB0763_02240).
Step 5: From the product of step 3: D-Ribulose 5-phosphate <=> D-Ribose 5-phosphate. D-Ribose 5-phosphate <=> D-Ribulose 5-phosphate (R01056, EC 5.3.1.6). Catalysed by ribose 5-phosphate isomerase A: rpiA (AB0763_11475).
Step 6: D-Ribose 5-phosphate + D-Xylulose 5-phosphate <=> Sedoheptulose 7-phosphate + D-Glyceraldehyde 3-phosphate. Sedoheptulose 7-phosphate + D-Glyceraldehyde 3-phosphate <=> D-Ribose 5-phosphate + D-Xylulose 5-phosphate (R01641, EC 2.2.1.1). Catalysed by transketolase: tkt (AB0763_14070).
Step 7: Sedoheptulose 7-phosphate + D-Glyceraldehyde 3-phosphate <=> D-Erythrose 4-phosphate + D-Fructose 6-phosphate (R08575, EC 2.2.1.2). Catalysed by transaldolase: tal (AB0763_14065).
Step 8: D-Erythrose 4-phosphate + D-Xylulose 5-phosphate <=> D-Fructose 6-phosphate + D-Glyceraldehyde 3-phosphate. D-Fructose 6-phosphate + D-Glyceraldehyde 3-phosphate <=> D-Erythrose 4-phosphate + D-Xylulose 5-phosphate (R01067, EC 2.2.1.1). Catalysed by transketolase: tkt.
Step 9: D-Fructose 6-phosphate <=> alpha-D-Glucose 6-phosphate. alpha-D-Glucose 6-phosphate <=> D-Fructose 6-phosphate (R13199, EC 5.3.1.9). Catalysed by glucose-6-phosphate isomerase: pgi (AB0763_02285).
Step 10: alpha-D-Glucose 6-phosphate <=> beta-D-Glucose 6-phosphate (R02739, EC 5.1.3.15, 5.3.1.9). Catalysed by glucose-6-phosphate 1-epimerase: AB0763_05035; glucose-6-phosphate isomerase: pgi.

Reaction sequence 5
Step 1: 5-Phospho-alpha-D-ribose 1-diphosphate <=> 1-(5-Phospho-D-ribosyl)-ATP. 1-(5-Phospho-D-ribosyl)-ATP + Diphosphate <=> ATP + 5-Phospho-alpha-D-ribose 1-diphosphate (R01071, EC 2.4.2.17). Catalysed by ATP phosphoribosyltransferase: hisG (AB0763_08135).
Step 2: 1-(5-Phospho-D-ribosyl)-ATP <=> Phosphoribosyl-AMP. 1-(5-Phospho-D-ribosyl)-ATP + H2O <=> Phosphoribosyl-AMP + Diphosphate (R04035, EC 3.6.1.31). Catalysed by phosphoribosyl-AMP cyclohydrolase / phosphoribosyl-ATP pyrophosphohydrolase: hisIE (AB0763_08100).
Step 3: Phosphoribosyl-AMP <=> 5-(5-Phospho-D-ribosylaminoformimino)-1-(5-phosphoribosyl)-imidazole-4-carboxamide. Phosphoribosyl-AMP + H2O <=> 5-(5-Phospho-D-ribosylaminoformimino)-1-(5-phosphoribosyl)-imidazole-4-carboxamide (R04037, EC 3.5.4.19). Catalysed by phosphoribosyl-AMP cyclohydrolase / phosphoribosyl-ATP pyrophosphohydrolase: hisIE.
Step 4: 5-(5-Phospho-D-ribosylaminoformimino)-1-(5-phosphoribosyl)-imidazole-4-carboxamide <=> N-(5'-Phospho-D-1'-ribulosylformimino)-5-amino-1-(5''-phospho-D-ribosyl)-4-imidazolecarboxamide (R04640, EC 5.3.1.16). Catalysed by phosphoribosylformimino-5-aminoimidazole carboxamide ribotide isomerase: hisA (AB0763_08110).
Step 5: N-(5'-Phospho-D-1'-ribulosylformimino)-5-amino-1-(5''-phospho-D-ribosyl)-4-imidazolecarboxamide <=> D-erythro-1-(Imidazol-4-yl)glycerol 3-phosphate. N-(5'-Phospho-D-1'-ribulosylformimino)-5-amino-1-(5''-phospho-D-ribosyl)-4-imidazolecarboxamide + L-Glutamine <=> D-erythro-1-(Imidazol-4-yl)glycerol 3-phosphate + 1-(5'-Phosphoribosyl)-5-amino-4-imidazolecarboxamide + L-Glutamate (R04558, EC 4.3.2.10). Catalysed by imidazole glycerol-phosphate synthase subunit HisF: hisF (AB0763_08105); imidazole glycerol-phosphate synthase subunit HisH: hisH (AB0763_08115).
Step 6: D-erythro-1-(Imidazol-4-yl)glycerol 3-phosphate <=> 3-(Imidazol-4-yl)-2-oxopropyl phosphate. D-erythro-1-(Imidazol-4-yl)glycerol 3-phosphate <=> 3-(Imidazol-4-yl)-2-oxopropyl phosphate + H2O (R03457, EC 4.2.1.19). Catalysed by imidazoleglycerol-phosphate dehydratase / histidinol-phosphatase: hisB (AB0763_08120).
Step 7: 3-(Imidazol-4-yl)-2-oxopropyl phosphate <=> L-Histidinol phosphate. L-Histidinol phosphate + 2-Oxoglutarate <=> 3-(Imidazol-4-yl)-2-oxopropyl phosphate + L-Glutamate (R03243, EC 2.6.1.9). Catalysed by histidinol-phosphate aminotransferase: hisC (AB0763_08125), hisC (AB0763_13315).
Step 8: L-Histidinol phosphate <=> L-Histidinol. L-Histidinol phosphate + H2O <=> L-Histidinol + Orthophosphate (R03013, EC 3.1.3.15). Catalysed by imidazoleglycerol-phosphate dehydratase / histidinol-phosphatase: hisB.
Step 9: L-Histidinol <=> L-Histidinal. L-Histidinol + NAD+ <=> L-Histidinal + NADH + H+ (R03012, EC 1.1.1.23). Catalysed by histidinol dehydrogenase: hisD (AB0763_08130).
Step 10: L-Histidinal <=> L-Histidine. L-Histidinal + H2O + NAD+ <=> L-Histidine + NADH + H+ (R01163, EC 1.1.1.23). Catalysed by histidinol dehydrogenase: hisD.

Reaction sequence 6
Step 1: UDP-N-acetyl-alpha-D-glucosamine <=> UDP-3-O-(3-hydroxytetradecanoyl)-N-acetylglucosamine. (3R)-3-Hydroxytetradecanoyl-[acyl-carrier protein] + UDP-N-acetyl-alpha-D-glucosamine <=> Acyl-carrier protein + UDP-3-O-(3-hydroxytetradecanoyl)-N-acetylglucosamine (R04567, EC 2.3.1.129). Catalysed by UDP-N-acetylglucosamine acyltransferase: lpxA (AB0763_04375).
Step 2: UDP-3-O-(3-hydroxytetradecanoyl)-N-acetylglucosamine <=> UDP-3-O-(3-hydroxytetradecanoyl)-D-glucosamine. UDP-3-O-(3-hydroxytetradecanoyl)-N-acetylglucosamine + H2O <=> UDP-3-O-(3-hydroxytetradecanoyl)-D-glucosamine + Acetate (R04587, EC 3.5.1.108). Catalysed by UDP-3-O-[3-hydroxymyristoyl] N-acetylglucosamine deacetylase: lpxC (AB0763_03490).
Step 3: UDP-3-O-(3-hydroxytetradecanoyl)-D-glucosamine <=> UDP-2,3-bis(3-hydroxytetradecanoyl)glucosamine. UDP-3-O-(3-hydroxytetradecanoyl)-D-glucosamine + (3R)-3-Hydroxytetradecanoyl-[acyl-carrier protein] <=> UDP-2,3-bis(3-hydroxytetradecanoyl)glucosamine + Acyl-carrier protein (R04550, EC 2.3.1.191). Catalysed by UDP-3-O-[3-hydroxymyristoyl] glucosamine N-acyltransferase: lpxD (AB0763_04365).
Step 4: UDP-2,3-bis(3-hydroxytetradecanoyl)glucosamine <=> Lipid X. UDP-2,3-bis(3-hydroxytetradecanoyl)glucosamine + H2O <=> UMP + Lipid X (R04549, EC 3.6.1.54). Catalysed by UDP-2,3-diacylglucosamine hydrolase: lpxH (AB0763_08085).
Step 5: UDP-2,3-bis(3-hydroxytetradecanoyl)glucosamine + Lipid X <=> Lipid A disaccharide. UDP-2,3-bis(3-hydroxytetradecanoyl)glucosamine + Lipid X <=> UDP + Lipid A disaccharide (R04606, EC 2.4.1.182). Catalysed by lipid-A-disaccharide synthase: lpxB (AB0763_04380).
Step 6: Lipid A disaccharide <=> 2,3,2'3'-Tetrakis(3-hydroxytetradecanoyl)-D-glucosaminyl-1,6-beta-D-glucosamine 1,4'-bisphosphate. ATP + Lipid A disaccharide <=> ADP + 2,3,2'3'-Tetrakis(3-hydroxytetradecanoyl)-D-glucosaminyl-1,6-beta-D-glucosamine 1,4'-bisphosphate (R04657, EC 2.7.1.130). Catalysed by tetraacyldisaccharide 4'-kinase: lpxK (AB0763_05625).
Step 7: 2,3,2'3'-Tetrakis(3-hydroxytetradecanoyl)-D-glucosaminyl-1,6-beta-D-glucosamine 1,4'-bisphosphate <=> 3-Deoxy-D-manno-octulosonyl-lipid IV(A). 2,3,2'3'-Tetrakis(3-hydroxytetradecanoyl)-D-glucosaminyl-1,6-beta-D-glucosamine 1,4'-bisphosphate + CMP-3-deoxy-D-manno-octulosonate <=> 3-Deoxy-D-manno-octulosonyl-lipid IV(A) + CMP (R04658, EC 2.4.99.12). Catalysed by 3-deoxy-D-manno-octulosonic-acid transferase: waaA (AB0763_12010).
Step 8: 3-Deoxy-D-manno-octulosonyl-lipid IV(A) <=> KDO2-lipid IVA. 3-Deoxy-D-manno-octulosonyl-lipid IV(A) + CMP-3-deoxy-D-manno-octulosonate <=> KDO2-lipid IVA + CMP (R05074, EC 2.4.99.13). Catalysed by 3-deoxy-D-manno-octulosonic-acid transferase: waaA.
Step 9: KDO2-lipid IVA <=> Lauroyl-KDO2-lipid IV(A). Dodecanoyl-[acyl-carrier protein] + KDO2-lipid IVA <=> Lauroyl-KDO2-lipid IV(A) + Acyl-carrier protein (R05146, EC 2.3.1.241). Catalysed by Kdo2-lipid IVA lauroyltransferase/acyltransferase: lpxL (AB0763_00870).
Step 10: Lauroyl-KDO2-lipid IV(A) <=> KDO2-lipid A. Tetradecanoyl-[acp] + Lauroyl-KDO2-lipid IV(A) <=> KDO2-lipid A + Acyl-carrier protein (R05075, EC 2.3.1.243). Catalysed by lauroyl-Kdo2-lipid IVA myristoyltransferase: AB0763_12000.

Reaction sequence 7 (genes listed for only part of it)
Step 1: L-Glutamate <=> L-Glutamyl-tRNA(Glu). tRNA(Glu) + L-Glutamate + ATP <=> L-Glutamyl-tRNA(Glu) + Diphosphate + AMP (R05578, EC 6.1.1.17). Catalysed by glutamyl-tRNA synthetase: gltX (AB0763_09805).
Step 2: L-Glutamyl-tRNA(Glu) <=> (S)-4-Amino-5-oxopentanoate. L-Glutamyl-tRNA(Glu) + NADPH + H+ <=> (S)-4-Amino-5-oxopentanoate + tRNA(Glu) + NADP+ (R04109, EC 1.2.1.70). Catalysed by glutamyl-tRNA reductase: hemA (AB0763_09865).
Step 3: (S)-4-Amino-5-oxopentanoate <=> 5-Aminolevulinate. 5-Aminolevulinate <=> (S)-4-Amino-5-oxopentanoate (R02272, EC 5.4.3.8). Catalysed by glutamate-1-semialdehyde 2,1-aminomutase: hemL (AB0763_10940).
Step 4: 5-Aminolevulinate <=> Porphobilinogen. 2 5-Aminolevulinate <=> Porphobilinogen + 2 H2O (R00036, EC 4.2.1.24). Catalysed by porphobilinogen synthase: hemB (AB0763_00410).
Step 5: Porphobilinogen <=> Hydroxymethylbilane. 4 Porphobilinogen + H2O <=> Hydroxymethylbilane + 4 Ammonia (R00084, EC 2.5.1.61). Catalysed by hydroxymethylbilane synthase: hemC (AB0763_12780).
Step 6: Hydroxymethylbilane <=> Uroporphyrinogen III. Reaction R03165.

The pathway described above: Metabolic pathways - Vibrio sp. HB236076
KEGG pathway vih01100
Class: Pathway map
